A KEGG organism pathway
Organism: Yersinia pestis D106004 (Prokaryotes > Bacteria > Enterobacteria > Yersinia)
Projected from a reference pathway through KEGG orthologs, so not all of it need apply to this organism.

## Reactions
O-1-Alk-1-enyl-2-acyl-sn-glycero-3-phosphoethanolamine => 1-(1-Alkenyl)-sn-glycero-3-phosphoethanolamine. O-1-Alk-1-enyl-2-acyl-sn-glycero-3-phosphoethanolamine + H2O <=> 1-(1-Alkenyl)-sn-glycero-3-phosphoethanolamine + Carboxylate (R07379, EC 3.1.1.4). Catalysed by phospholipase A1/A2: pldA (YPD4_3380).
1-Radyl-2-acyl-sn-glycero-3-phosphocholine => 1-Organyl-2-lyso-sn-glycero-3-phosphocholine. 1-Radyl-2-acyl-sn-glycero-3-phosphocholine + H2O <=> 1-Organyl-2-lyso-sn-glycero-3-phosphocholine + Carboxylate (R07387, EC 3.1.1.4). Catalysed by phospholipase A1/A2: pldA.

The pathway described above: Ether lipid metabolism - Yersinia pestis D106004
KEGG pathway ypd00565
Class: Metabolism > Lipid metabolism
